AGORA2 Staphylococcus aureus subsp aureus 21334: Pyrimidine synthesis
Organism: Staphylococcus aureus subsp aureus 21334
23 reactions and 14 genes.

1. Carbamoyl-Phosphate Synthase (Glutamine-Hydrolysing) (CBPS), EC 6.3.5.5
   2 ATP + L-glutamine + H2O + Bicarbonate → 2 ADP + Carbamoyl phosphate + L-glutamate + 2 H+ + phosphate  (cytosol)
   Genes: 904768.3.745_4.peg or 904768.3.746_1.peg
   Rhea 18636; KEGG R00575; MetaNetX MNXR96485

2. aspartate carbamoyltransferase (ASPCT), EC 2.1.3.2
   L-aspartate + Carbamoyl phosphate → N-Carbamoyl-L-aspartate + H+ + phosphate  (cytosol)
   Genes: 904768.3.743_5.peg
   Rhea 20016; KEGG R01397; MetaNetX MNXR96080

3. Dihydroorotase (DHORTS), EC 3.5.2.3
   (S)-dihydroorotate + H2O ⇌ N-Carbamoyl-L-aspartate + H+  (cytosol)
   Genes: 904768.3.744_6.peg
   Rhea 24299; KEGG R01993; MetaNetX MNXR97428

4. CTP Synthase (Glutamine) (CTPS2), EC 6.3.4.2
   ATP + L-glutamine + H2O + UTP → ADP + CTP + L-glutamate + 2 H+ + phosphate  (cytosol)
   Genes: 904768.3.2011_19.peg
   Rhea 26429; KEGG R00573; MetaNetX MNXR96945

5. dihydoorotic acid dehydrogenase (quinone8) (DHORD2), EC 1.3.5.2
   (S)-dihydroorotate + Ubiquinone-8 → Orotate + Ubiquinol-8  (cytosol)
   Genes: 904768.3.287_7.peg
   MetaNetX MNXR68704

6. Orotidine-5-phosphate pyrophosphate phosphoribosyltransferase (OROTPT), EC 2.4.2.10
   Orotate + 5-Phospho-alpha-D-ribose 1-diphosphate → Orotidine 5-phosphate + Diphosphate  (cytosol)
   Genes: 904768.3.748_13.peg
   MetaNetX MNXR69599

7. Orotidine-5-Phosphate Decarboxylase (OMPDC), EC 4.1.1.23
   H+ + Orotidine 5-phosphate → CO2 + UMP  (cytosol)
   Genes: 904768.3.747_14.peg
   Rhea 11599; KEGG R00965; MetaNetX MNXR102190

8. dihydroorotic acid (menaquinone-8) (DHORD5), EC 1.3.5.2
   (S)-dihydroorotate + Menaquinone 8 → Menaquinol 8 + Orotate  (cytosol)
   Genes: 904768.3.287_7.peg
   MetaNetX MNXR26702

9. Uridine Kinase (ATP:Uridine) (URIK1), EC 2.7.1.213, 2.7.1.48
   ATP + Uridine → ADP + H+ + UMP  (cytosol)
   Genes: SA21334_RS10525
   KEGG R00964; MetaNetX MNXR105162

10. cytidine kinase (dCTP:Cytidine) (URIK10), EC 2.7.1.48
   Cytidine + dCTP → CMP + dCDP + H+  (cytosol)
   Genes: SA21334_RS10525
   MetaNetX MNXR73903

11. cytidine kinase (dUTP:Cytidine) (URIK11), EC 2.7.1.48
   Cytidine + dUTP → CMP + dUDP + H+  (cytosol)
   Genes: SA21334_RS10525
   MetaNetX MNXR73904

12. cytidine kinase (dATP:Cytidine) (URIK12), EC 2.7.1.48
   Cytidine + dATP → CMP + dADP + H+  (cytosol)
   Genes: SA21334_RS10525
   MetaNetX MNXR59265

13. cytidine kinase (dGTP:Cytidine) (URIK13), EC 2.7.1.48
   Cytidine + dGTP → CMP + dGDP + H+  (cytosol)
   Genes: SA21334_RS10525
   MetaNetX MNXR73843

14. cytidine kinase (dTTP:Cytidine) (URIK14), EC 2.7.1.48
   Cytidine + dTTP → CMP + dTDP + H+  (cytosol)
   Genes: SA21334_RS10525
   MetaNetX MNXR73844

15. uridine kinase (GTP:Uridine) (URIK2), EC 2.7.1.48
   GTP + Uridine → GDP + H+ + UMP  (cytosol)
   Genes: SA21334_RS10525
   KEGG R00968; MetaNetX MNXR105163

16. uridine kinase (ITP:Uridine) (URIK3), EC 2.7.1.48
   ITP(3-) + Uridine → H+ + IDP(3-) + UMP  (cytosol)
   Genes: SA21334_RS10525
   KEGG R00970; MetaNetX MNXR105164

17. uridine kinase (UTP:Uridine) (URIK4), EC 2.7.1.48
   Uridine + UTP → H+ + UDP + UMP  (cytosol)
   Genes: SA21334_RS10525
   MetaNetX MNXR73712

18. uridine kinase (dCTP:Uridine) (URIK5), EC 2.7.1.48
   dCTP + Uridine → dCDP + H+ + UMP  (cytosol)
   Genes: SA21334_RS10525
   MetaNetX MNXR73895

19. uridine kinase (dUTP:Uridine) (URIK6), EC 2.7.1.48
   dUTP + Uridine → dUDP + H+ + UMP  (cytosol)
   Genes: SA21334_RS10525
   MetaNetX MNXR73896

20. uridine kinase (dATP:Uridine) (URIK7), EC 2.7.1.48
   dATP + Uridine → dADP + H+ + UMP  (cytosol)
   Genes: SA21334_RS10525
   MetaNetX MNXR59266

21. uridine kinase (dGTP:Uridine) (URIK8), EC 2.7.1.48
   dGTP + Uridine → dGDP + H+ + UMP  (cytosol)
   Genes: SA21334_RS10525
   MetaNetX MNXR73814

22. uridine kinase (dTTP:Uridine) (URIK9), EC 2.7.1.48
   dTTP + Uridine → dTDP + H+ + UMP  (cytosol)
   Genes: SA21334_RS10525
   MetaNetX MNXR73845

23. yUMP synthetase (YUMPS), EC 4.2.1.70
   alpha-D-Ribose 5-phosphate + uracil ⇌ H2O + Pseudouridine 5-phosphate  (cytosol)
   Genes: (SA21334_RS15500 and SA21334_RS08175) or unknown genes and SA21334_RS07815 and SA21334_RS13295 and SA21334_RS09950 and unknown gene)
   MetaNetX MNXR70083

Genes: 904768.3.743_5.peg, 904768.3.745_4.peg, 904768.3.746_1.peg, 904768.3.2011_19.peg, 904768.3.287_7.peg, 904768.3.744_6.peg, 904768.3.747_14.peg, 904768.3.748_13.peg, SA21334_RS10525, SA21334_RS15500, SA21334_RS08175, SA21334_RS07815, SA21334_RS13295, SA21334_RS09950